Gut microbiome atlas model msp_0092, a genome-scale metabolic model of Sutterella wadsworthensis 1 (metagenomic species pangenome msp_0092): subsystems with one or two reactions
The model file names no subsystems; reactions are grouped by the subsystem or pathway that their identifiers have in BiGG, VMH, KEGG or MetaCyc, so a group may be only a fragment of its pathway.

1. Pyrophosphate phosphohydrolase, EC 3.6.1.1
   H2O + PPi => 2 Phosphate + 2 H+  (cytosol)
Subsystem: (aminomethyl)phosphonate degradation

1. pyruvate:NAD+ 2-oxidoreductase (CoA-acetylating), EC 1.2.4.1, 1.8.1.4, 2.3.1.12, 1.2.1.51
   NAD + CoA + Pyruvate => NADH + CO2 + Acetyl-CoA  (cytosol)
Subsystem: pyruvate fermentation to acetate and lactate I

1. Superoxide:superoxide oxidoreductase, EC 1.15.1.1
   2 O2- => O2 + H2O2  (cytosol)
Subsystem: superoxide radicals degradation

1. D-Glucose-1-phosphate phosphohydrolase, EC 3.1.3.10
   H2O + Glucose-1-phosphate => Phosphate + D-Glucose + H+  (cytosol)
Subsystem: glucose and glucose-1-phosphate degradation

1. (3S)-Citryl-CoA oxaloacetate-lyase, EC 4.1.3.34
   Acetyl-CoA + Oxaloacetate => (3S)-Citryl-CoA  (cytosol)
Subsystem: Carbon fixation pathways in prokaryotes

1. L-Alanine racemase, EC 5.1.1.1
   L-Alanine <=> D-Alanine  (cytosol)
2. D-AlanineD-Alanine ligase (ADP-forming), EC 6.3.2.4
   ATP + 2 D-Alanine => ADP + Phosphate + H+ + Ala-Ala  (cytosol)
Subsystem: D-Alanine metabolism

1. GTP 7,8-8,9-dihydrolase, EC 3.5.4.16
   H2O + GTP => Formate + H+ + 7,8-Dihydroneopterin 3'-triphosphate  (cytosol)
Subsystem: superpathway of chorismate metabolism

1. Propanoate:CoA ligase (AMP-forming), EC 6.2.1.17, 6.2.1.1
   ATP + CoA + H+ + Propionate => PPi + AMP + Propionyl-CoA  (cytosol)
Subsystem: beta-alanine biosynthesis II

1. Choline sulfate sulfohydrolase, EC 3.1.6.6
   H2O + Choline sulfate => Sulfate + H+ + Choline  (cytosol)
Subsystem: choline-O-sulfate degradation

1. D-Fructose 6-phosphate:D-glyceraldehyde-3-phosphate glycolaldehyde, EC 2.2.1.1
   D-fructose-6-phosphate + Glyceraldehyde3-phosphate <=> D-Xylulose5-phosphate + D-Erythrose4-phosphate  (cytosol)
2. Sedoheptulose 1,7-bisphosphate D-glyceraldehyde-3-phosphate-lyase, EC 4.1.2.13
   Sedoheptulose 1,7-bisphosphate <=> Glycerone-phosphate + D-Erythrose4-phosphate  (cytosol)
Subsystem: Carbon fixation in photosynthetic organisms

1. (S)-3-Hydroxy-3-methylglutaryl-CoA acetoacetate-lyase, EC 4.1.3.4
   HMG-CoA <=> Acetyl-CoA + Acetoacetate  (cytosol)
Subsystem: Synthesis and degradation of ketone bodies

1. D-Arabinose-5-phosphate ketol-isomerase, EC 5.3.1.13
   D-Arabinose5-phosphate <=> D-Ribulose5-phosphate  (cytosol)
Subsystem: superpathway of (Kdo)2-lipid A biosynthesis

1. UDP galactose:undecaprenyl-phosphate galactose phosphotransferase, EC 2.7.8.6
   UDP-galactose + Undecaprenylphosphate <=> UMP + alpha-D-Galactosyl-diphosphoundecaprenol  (cytosol)
Subsystem: succinoglycan biosynthesis

1. 4-hydroxy-2-oxo-heptandioate succinate semialdehyde-lyase, EC 4.1.2.-
   4-Hydroxy-2-ketopimelate <=> Pyruvate + 4-Oxobutanoate  (cytosol)
Subsystem: 4-hydroxyphenylacetate degradation

1. D-Gluconate:NAD+ 5-oxidoreductase, EC 1.1.1.69
   NADH + H+ + 5-Dehydrogluconate => NAD + GLCN  (cytosol)
2. D-Gluconate:NADP+ 5-oxidoreductase, EC 1.1.1.69
   NADPH + H+ + 5-Dehydrogluconate => NADP + GLCN  (cytosol)
Subsystem: L-idonate degradation

1. ATP:Sedoheptulose 7-phosphate 1-phosphotransferase, EC 2.7.1.11
   ATP + Sedoheptulose7-phosphate => ADP + Sedoheptulose 1,7-bisphosphate  (cytosol)
Subsystem: sedoheptulose bisphosphate bypass

1. Retinol:NAD+ oxidoreductase, EC 1.1.1.105, 1.1.1.1
   NADH + H+ + Retinal => NAD + Retinol  (cytosol)
2. retinol: NADP+ oxidoreductase, EC 1.1.1.-, 1.1.1.300
   NADPH + H+ + Retinal => NADP + Retinol  (cytosol)
Subsystem: Retinol metabolism

1. cis-Aconitate carboxy-lyase, EC 4.1.1.6
   H+ + cis-Aconitate => CO2 + Itaconate  (cytosol)
Subsystem: C5-Branched dibasic acid metabolism

1. L-Aspartate-4-semialdehyde hydro-lyase (adding pyruvate and, EC 4.2.1.52
   Pyruvate + L-Aspartate4-semialdehyde => 2 H2O + H+ + Dihydrodipicolinate  (cytosol)
Subsystem: L-lysine biosynthesis I

1. Hg:NADP+ oxidoreductase, EC 1.16.1.1
   NADP + Hg => NADPH + H+ + Hg2+  (cytosol)
Subsystem: phenylmercury acetate degradation

1. pseudotropine:NADP+ 3-oxidoreductase, EC 1.1.1.206, 1.1.1.236
   NADPH + H+ + Tropinone => NADP + Tropine  (cytosol)
Subsystem: Tropane, piperidine and pyridine alkaloid biosynthesis

1. 3-mercaptopyruvate:cyanide sulfurtransferase, EC 2.8.1.2
   HCN + Mercaptopyruvate <=> Pyruvate + H+ + Thiocyanate  (cytosol)
Subsystem: L-cysteine degradation III

1. O3-Acetyl-L-serine acetate-lyase (adding hydrogen sulfide), EC 2.5.1.47
   O-Acetyl-L-serine + Selenide <=> Acetate + H+ + Selenocysteine  (cytosol)
Subsystem: superpathway of seleno-compound metabolism

1. (5-Glutamyl)-peptide:amino-acid 5-glutamyltransferase, EC 2.3.2.2
   H2O + Leukotriene C4 <=> L-Glutamate + LTD4  (cytosol)
Subsystem: arachidonate metabolites biosynthesis

1. Estrone 3-sulfate sulfohydrolase, EC 3.1.6.1
   H2O + Estrone 3-sulfate => Sulfate + H+ + Estrone  (cytosol)
Subsystem: Steroid hormone biosynthesis

1. 3-cis-Dodecenoyl-CoA delta3-cis-delta2-trans-isomerase, EC 5.3.3.8
   (3Z)-Dodecenoyl-CoA <=> (2E)-Dodecenoyl-CoA  (cytosol)
Subsystem: oleate beta-oxidation (isomerase-dependent, yeast)

1. D-threo-2,4-diaminopentanoate:NADP+ oxidoreductase(phosphorylating), EC 1.2.1.12, 1.4.1.12
   H2O + NADP + 2,4-Diaminopentanoate <=> NADPH + NH3 + H+ + 2-Amino-4-oxopentanoate  (cytosol)
Subsystem: D-Arginine and D-ornithine metabolism

1. S-Adenosyl-L-methionine:zymosterol C-methyltransferase, EC 2.1.1.41
   S-Adenosyl-L-methionine + Zymosterol => S-Adenosyl-homocysteine + H+ + Fecosterol  (cytosol)
2. rxn07312, EC 2.1.1.41
   S-Adenosyl-L-methionine + Cycloartenol => S-Adenosyl-homocysteine + H+ + 24-Methylenecycloartanol  (cytosol)
Subsystem: Steroid biosynthesis

1. dTDP-4-amino-4,6-dideoxy-D-galactose:2-oxoglutarate aminotransferase, EC 2.6.1.59, 2.6.1.33
   2-Oxoglutarate + dTDP-4-amino-4,6-dideoxy-D-galactose => L-Glutamate + dTDP-4-oxo-6-deoxy-D-glucose  (cytosol)
Subsystem: enterobacterial common antigen biosynthesis

1. 3-Ketolactose galactohydrolase, EC 3.2.1.23
   H2O + 3-Ketolactose => beta-D-Glucose + 3-Keto-beta-D-galactose  (cytosol)
Subsystem: lactose degradation II

1. Selenocystathionine L-homocysteine-lyase (deaminating), EC 4.4.1.8
   H2O + Selenocystathionine => NH3 + Pyruvate + Selenohomocysteine  (cytosol)
2. Hydrogen selenide:NADP+ oxidoreductase, EC 1.8.1.-
   3 NADPH + 3 H+ + Selenite => 3 H2O + 3 NADP + Selenide  (cytosol)
Subsystem: Selenocompound metabolism

1. beta-D-Glucosyl-2-coumarinate glucohydrolase, EC 3.2.1.21
   H2O + beta-D-Glucosyl-2-coumarinate => D-Glucose + 2-Coumarinate  (cytosol)
2. S-adenosyl-L-methionine:caffeoyl-CoA 3-O-methyltransferase, EC 2.1.1.104
   S-Adenosyl-L-methionine + 5-Hydroxyferuloyl-CoA <=> S-Adenosyl-homocysteine + H+ + Sinapoyl-CoA  (cytosol)
Subsystem: Phenylpropanoid biosynthesis

1. Chloroacetic acid halidohydrolase, EC 3.8.1.2, 3.8.1.3
   H2O + Chloroacetic acid <=> H+ + Cl- + Glycolate  (cytosol)
Subsystem: Chlorocyclohexane and chlorobenzene degradation

1. AMID5, EC 3.5.1.4
   H2O + Acrylamide => NH3 + Acrylate  (cytosol)
2. phenylacetonitrile aminohydrolase, EC 3.5.5.1
   NH3 + PACT => 2 H2O + H+ + Benzyl cyanide  (cytosol)
Subsystem: Styrene degradation

1. (S)-3-Hydroxybutanoyl-CoA:NADP+ oxidoreductase, EC 1.1.1.157
   NADPH + H+ + Acetoacetyl-CoA => NADP + 3-Hydroxybutanoyl-CoA  (cytosol)
Subsystem: acetyl-CoA fermentation to butanoate II

1. rxn03874, EC 4.2.1.17
   H2O + Crotonyl-CoA <=> 3-Hydroxybutanoyl-CoA  (cytosol)
Subsystem: unsaturated, even numbered fatty acid beta-oxidation

1. sedoheptulose-7-phosphate:D-glyceraldehyde-3-phosphate, EC 2.2.1.1
   ribose-5-phosphate + Aminofructose 6-phosphate => Sedoheptulose7-phosphate + Iminoerythrose 4-phosphate  (cytosol)
Subsystem: Biosynthesis of ansamycins

1. rxn04480
   H+ + Pyridoxamine phosphate + dTDP 1-ester with (6R)-5,6-dihydro-4-hydroxy-6-methyl-5-oxo-2H-pyran <=> Pyridoxal phosphate + dTDP-3-amino-2,3,6-trideoxy-D-threo-hexopyranos-4-ulose  (cytosol)
Subsystem: Biosynthesis of vancomycin group antibiotics

1. S-adenosyl-L-methionine:precorrin-1 C-methyltransferase, EC 2.1.1.107
   S-Adenosyl-homocysteine + H+ + Precorrin 2 => S-Adenosyl-L-methionine + Precorrin 1  (cytosol)
2. S-adenosyl-L-methionine:uroporphyrinogen-III C-methyltransferase, EC 2.1.1.107
   S-Adenosyl-homocysteine + H+ + Precorrin 1 => S-Adenosyl-L-methionine + UroporphyrinogenIII  (cytosol)
Subsystem: adenosylcobalamin biosynthesis II (aerobic)

1. S-adenosyl-L-methionine:sarcosine N-methyltransferase, EC 2.1.1.156, 2.1.1.157
   S-Adenosyl-L-methionine + Sarcosine => S-Adenosyl-homocysteine + H+ + Dimethylglycine  (cytosol)
Subsystem: glycine betaine biosynthesis IV (from glycine)

1. 5,6,7,8-tetrahydropteridine:NADH+ oxidoreductase, EC 1.5.1.34
   NAD + Tetrahydropteridine => NADH + H+ + Dihydropteridine  (cytosol)
2. 5,6,7,8-tetrahydropteridine:NADPH+ oxidoreductase, EC 1.5.1.34
   NADP + Tetrahydropteridine => NADPH + H+ + Dihydropteridine  (cytosol)
Subsystem: tetrahydropteridine recycling

1. N-Methylanthranilate:CoA ligase (AMP-forming), EC 6.2.1.32
   ATP + CoA + H+ + N-Methylanthranilate => PPi + AMP + N-Methylanthraniloyl-CoA  (cytosol)
Subsystem: Acridone alkaloid biosynthesis

1. fatty-acid--CoA ligase (tetradecanoate), EC 6.2.1.3
   ATP + CoA + H+ + Myristic acid => PPi + AMP + Myristoyl-CoA  (cytosol)
Subsystem: long-chain fatty acid activation

1. Hydrogen:NAD+ oxidoreductase, EC 1.12.1.2
   NAD + H2 => NADH + H+  (cytosol)
Subsystem: hydrogen oxidation II (aerobic, NAD)

1. GDPmannose:dolichyl-phosphate O-beta-D-mannosyltransferase, EC 2.4.1.83
   GDP-mannose + Dolichyl phosphate <=> GDP + Dolichyl phosphate D-mannose  (cytosol)
Subsystem: N-Glycan biosynthesis

1. Acetyl-CoA:1-alkyl-sn-glycero-3-phosphate 2-O-acetyltransferase, EC 2.3.1.51
   Acyl-CoA + 1-Alkyl-sn-glycero-3-phosphate => CoA + 2-Acyl-1-alkyl-sn-glycero-3-phosphate  (cytosol)
Subsystem: Ether lipid metabolism

1. N-Acetyl-D-galactosaminyl-(N-acetylneuraminyl)-D-galactosyl-D-, EC 3.2.1.52
   H2O + GM2 => N-Acetyl-D-chondrosamine + GM3  (cytosol)
Subsystem: Glycosphingolipid biosynthesis - ganglio series

1. hydrogen:NADP+ oxidoreductase, EC 1.12.1.2
   NADP + H2 => NADPH + H+  (cytosol)
Subsystem: hydrogen oxidation III (anaerobic, NADP)

1. rxn07456, EC 6.3.5.5
   2 ATP + NH3 + H2CO3 => 2 ADP + Phosphate + H+ + Carbamoylphosphate  (cytosol)
Subsystem: UREA CYCLE

1. rxn07573, EC 1.1.1.-
   NADPH + H+ + 3-Oxostearoyl-CoA => NADP + 3-Hydroxystearoyl-CoA  (cytosol)
Subsystem: Biosynthesis of unsaturated fatty acids

1. 3-hydroxy-5-methylhex-4-enoyl-CoA hydro-lyase, EC 4.2.1.17
   H2O + (2E)-5-Methylhexa-2,4-dienoyl-CoA => 3-Hydroxy-5-methylhex-4-enoyl-CoA  (cytosol)
Subsystem: Geraniol degradation

1. 2-Oxogluterate dehydrogenase, EC 1.2.4.2, 1.8.1.4, 2.3.1.61
   NAD + CoA + 2-Oxoglutarate => NADH + CO2 + Succinyl-CoA  (cytosol)
Subsystem: superpathway of cytosolic glycolysis (plants), pyruvate dehydrogenase and TCA cycle

1. enoyl-[acyl-carrier-protein] reductase (NADH) (n-C16:0), EC 1.3.1.9
   NADH + H+ + (2E)-Hexadecenoyl-[acp] => NAD + Palmitoyl-ACP  (cytosol)
2. fatty-acyl-ACP hydrolase, EC 3.1.2.14
   H2O + Palmitoyl-ACP => H+ + Palmitate + ACP  (cytosol)
Subsystem: superpathway of fatty acid biosynthesis II (plant)

1. enoyl-[acyl-carrier-protein] reductase (NADPH) (n-C16:0), EC 1.3.1.10
   NADPH + H+ + (2E)-Hexadecenoyl-[acp] => NADP + Palmitoyl-ACP  (cytosol)
Subsystem: palmitate biosynthesis I (animals and fungi)

1. D-lactate dehydrogenase, EC 1.1.2.4
   D-Lactate + Ubiquinone-8 => Pyruvate + Ubiquinol-8  (cytosol)
Subsystem: superpathway of methylglyoxal degradation

1. rxn11537, EC 2.1.1.-
   S-Adenosyl-L-methionine + Juvenile hormone III acid <=> S-Adenosyl-homocysteine + Juvenile hormone III  (cytosol)
Subsystem: Insect hormone biosynthesis

1. (5-Glutamyl)-peptide:amino-acid 5-glutamyltransferase, EC 2.3.2.2
   Leukotriene C4 + Amino acid <=> LTD4 + 5-L-Glutamyl amino acid  (cytosol)
Subsystem: Arachidonic acid metabolism

1. 1,5-anhydro-D-mannitol:NADP+ oxidoreductase, EC 1.1.1.292
   NADPH + H+ + 1,5-Anhydro-D-fructose => NADP + 1,5-Anhydro-D-mannitol  (cytosol)
Subsystem: 1,5-anhydrofructose degradation

1. Monoethylglycinexylidide amidohydrolase, EC 3.1.1.1
   H2O + Monoethylglycinexylidide <=> H+ + 2,6-DMA + N-Ethylglycine  (cytosol)
Subsystem: Drug metabolism - cytochrome P450

1. S-sulfanylglutathione:oxygen oxidoreductase, EC 1.13.11.18
   H2O + O2 + S-Sulfanylglutathione => GSH + Sulfite  (cytosol)
Subsystem: sulfide oxidation III (persulfide dioxygenase)

1. 2-dehydro-L-idonate:NADP+ 5-oxidoreductase, EC 1.1.1.274
   NADP + L-Sorbosonate <=> NADPH + H+ + 2,5-diketo-D-gluconate  (cytosol)
Subsystem: ketogluconate metabolism

1. ATP synthase (four protons for one ATP) (periplasm), EC 3.6.3.14, 7.1.2.2
   ADP [cytosol] + Phosphate [cytosol] + 4 H+ [extracellularC] => H2O [cytosol] + ATP [cytosol] + 3 H+ [cytosol]
Subsystem: ATP biosynthesis

1. 4-Methyl-2-oxopentanoate:NAD+ oxidoreductase, EC 1.2.1.25
   ADP + Phosphate + Isovaleryl-CoA => ATP + CoA + Isovaleric acid  (cytosol)
Subsystem: L-leucine degradation I